Fatty acid biosynthesis in Veillonella magna (metagenomic species pangenome msp_0968c)
Subsystem of Gut microbiome atlas model msp_0968c, a genome-scale metabolic model of Veillonella magna (metagenomic species pangenome msp_0968c). It holds 33 reactions.
The model file names no subsystems; reactions are grouped by the subsystem or pathway that their identifiers have in BiGG, VMH, KEGG or MetaCyc, so a group may be only a fragment of its pathway.

1. Acetyl-CoA:carbon-dioxide ligase (ADP-forming) (rxn00533), EC 6.4.1.2
   ATP + Acetyl-CoA + H2CO3 ⇌ ADP + Phosphate + H+ + Malonyl-CoA  (cytosol)

2. malonyl-ACP:[acyl-carrier-protein] transferase (rxn05465), EC 2.3.1.0, 2.3.1.39, 2.3.1.85, 2.3.1.86
   Malonyl-CoA + ACP ⇌ CoA + Malonyl-acyl-carrierprotein-  (cytosol)

3. Octanoyl-[acyl-carrier protein]:malonyl-[acyl-carrier-protein] (rxn05343), EC 2.3.1.41, 2.3.1.85, 2.3.1.86, 2.3.1.179, 2.3.1.180
   H+ + Octanoyl-ACP + Malonyl-acyl-carrierprotein- → CO2 + 3-oxodecanoyl-acp + ACP  (cytosol)

4. (3R)-3-Hydroxydecanoyl-[acyl-carrier-protein]:NADP+ oxidoreductase (rxn05338), EC 1.1.1.100, 2.3.1.85, 2.3.1.86
   NADPH + H+ + 3-oxodecanoyl-acp → NADP + (R)-3-Hydroxydecanoyl-[acyl-carrier protein]  (cytosol)

5. (3R)-3-Hydroxybutanoyl-[acyl-carrier-protein] hydro-lyase (rxn05333), EC 2.3.1.85, 2.3.1.86, 4.2.1.58, 4.2.1.60, 4.2.1.61
   (R)-3-Hydroxydecanoyl-[acyl-carrier protein] ⇌ H2O + (2E)-Decenoyl-[acp]  (cytosol)

6. Decanoyl-[acyl-carrier protein]:malonyl-CoA (rxn05327), EC 1.3.1.9, 2.3.1.86
   NADH + H+ + (2E)-Decenoyl-[acp] → NAD + Decanoyl-ACP  (cytosol)

7. Decanoyl-[acyl-carrier protein]:malonyl-[acyl-carrier-protein] (rxn05348), EC 2.3.1.41, 2.3.1.85, 2.3.1.86, 2.3.1.179, 2.3.1.180
   H+ + Decanoyl-ACP + Malonyl-acyl-carrierprotein- → CO2 + 3-oxododecanoyl-acp + ACP  (cytosol)

8. (3R)-3-Hydroxydodecanoyl-[acyl-carrier-protein]:NADP+ oxidoreductase (rxn05340), EC 1.1.1.100, 2.3.1.85, 2.3.1.86
   NADPH + H+ + 3-oxododecanoyl-acp → NADP + D-3-Hydroxydodecanoyl-[acp]  (cytosol)

9. (3R)-3-Hydroxybutanoyl-[acyl-carrier-protein] hydro-lyase (rxn05331), EC 2.3.1.85, 2.3.1.86, 4.2.1.58, 4.2.1.60, 4.2.1.61
   D-3-Hydroxydodecanoyl-[acp] ⇌ H2O + (2E)-Dodecenoyl-[acp]  (cytosol)

10. Dodecanoyl-[acyl-carrier protein]:malonyl-CoA (rxn05324), EC 1.3.1.9, 2.3.1.86
   NADH + H+ + (2E)-Dodecenoyl-[acp] → NAD + Dodecanoyl-ACP  (cytosol)

11. dodecanoyl-[acyl-carrier-protein]:malonyl-[acyl-carrier-protein] (rxn05345), EC 2.3.1.41, 2.3.1.85, 2.3.1.86, 2.3.1.179, 2.3.1.180
   H+ + Dodecanoyl-ACP + Malonyl-acyl-carrierprotein- → CO2 + 3-oxotetradecanoyl-acp + ACP  (cytosol)

12. (3R)-3-Hydroxytetradecanoyl-[acyl-carrier-protein]:NADP+ (rxn05342), EC 1.1.1.100, 2.3.1.85, 2.3.1.86
   NADPH + H+ + 3-oxotetradecanoyl-acp → NADP + HMA  (cytosol)

13. (3R)-3-Hydroxypalmitoyl-[acyl-carrier-protein] hydro-lyase (rxn05335), EC 2.3.1.85, 2.3.1.86, 4.2.1.61
   HMA ⇌ H2O + (2E)-Tetradecenoyl-[acp]  (cytosol)

14. Tetradecanoyl-[acyl-carrier protein]:malonyl-CoA (rxn05323), EC 1.3.1.9, 2.3.1.86
   NADH + H+ + (2E)-Tetradecenoyl-[acp] → NAD + Myristoyl-ACP  (cytosol)

15. Tetradecanoyl-[acyl-carrier protein]:malonyl-[acyl-carrier-protein] (rxn05344), EC 2.3.1.41, 2.3.1.85, 2.3.1.86, 2.3.1.179, 2.3.1.180
   H+ + Myristoyl-ACP + Malonyl-acyl-carrierprotein- → CO2 + 3-oxohexadecanoyl-acp + ACP  (cytosol)

16. (3R)-3-Hydroxypalmitoyl-[acyl-carrier-protein]:NADP+ oxidoreductase (rxn05336), EC 1.1.1.100, 2.3.1.85, 2.3.1.86
   NADPH + H+ + 3-oxohexadecanoyl-acp → NADP + R-3-hydroxypalmitoyl-acyl-carrierprotein-  (cytosol)

17. (3R)-3-Hydroxypalmitoyl-[acyl-carrier-protein] hydro-lyase (rxn05332), EC 2.3.1.85, 2.3.1.86, 4.2.1.61
   R-3-hydroxypalmitoyl-acyl-carrierprotein- ⇌ H2O + (2E)-Hexadecenoyl-[acp]  (cytosol)

18. Hexadecanoyl-[acyl-carrier protein]:malonyl-CoA (rxn05328), EC 1.3.1.9, 2.3.1.86
   NADH + H+ + (2E)-Hexadecenoyl-[acp] → NAD + hexadecanoyl-acp  (cytosol)

19. butyryl-[acyl-carrier protein]:malonyl-[acyl-carrier-protein] (rxn05346), EC 2.3.1.41, 2.3.1.85, 2.3.1.86, 2.3.1.179, 2.3.1.180
   H+ + Butyryl-ACP + Malonyl-acyl-carrierprotein- → CO2 + 3-Oxohexanoyl-[acp] + ACP  (cytosol)

20. (3R)-3-Hydroxyhexanoyl-[acyl-carrier-protein]:NADP+ oxidoreductase (rxn05337), EC 1.1.1.100, 2.3.1.85, 2.3.1.86
   NADPH + H+ + 3-Oxohexanoyl-[acp] → NADP + D-3-Hydroxyhexanoyl-[acp]  (cytosol)

21. (3R)-3-Hydroxybutanoyl-[acyl-carrier-protein] hydro-lyase (rxn05330), EC 2.3.1.85, 2.3.1.86, 4.2.1.58
   D-3-Hydroxyhexanoyl-[acp] ⇌ H2O + (2E)-Hexenoyl-[acp]  (cytosol)

22. Hexanoyl-[acyl-carrier protein]:malonyl-CoA (rxn05326), EC 1.3.1.9, 2.3.1.86
   NADH + H+ + (2E)-Hexenoyl-[acp] → NAD + Hexanoyl-ACP  (cytosol)

23. hexanoyl-[acyl-carrier protein]:malonyl-[acyl-carrier-protein] (rxn05350), EC 2.3.1.41, 2.3.1.85, 2.3.1.86, 2.3.1.179, 2.3.1.180
   H+ + Hexanoyl-ACP + Malonyl-acyl-carrierprotein- → CO2 + 3-oxooctanoyl-acp + ACP  (cytosol)

24. (3R)-3-Hydroxyoctanoyl-[acyl-carrier-protein]:NADP+ oxidoreductase (rxn05341), EC 1.1.1.100, 2.3.1.85, 2.3.1.86
   NADPH + H+ + 3-oxooctanoyl-acp → NADP + (R)-3-Hydroxyoctanoyl-[acyl-carrier protein]  (cytosol)

25. (3R)-3-Hydroxybutanoyl-[acyl-carrier-protein] hydro-lyase (rxn05334), EC 2.3.1.85, 2.3.1.86, 4.2.1.58, 4.2.1.59, 4.2.1.61
   (R)-3-Hydroxyoctanoyl-[acyl-carrier protein] ⇌ H2O + (2E)-Octenoyl-[acp]  (cytosol)

26. Octanoyl-[acyl-carrier protein]:malonyl-CoA (rxn05325), EC 1.3.1.9, 2.3.1.86
   NADH + H+ + (2E)-Octenoyl-[acp] → NAD + Octanoyl-ACP  (cytosol)

27. Acyl-[acyl-carrier-protein]:malonyl-[acyl-carrier-protein] (rxn05347), EC 2.3.1.41, 2.3.1.85, 2.3.1.86, 2.3.1.179, 2.3.1.180
   H+ + Malonyl-acyl-carrierprotein- + Acetyl-ACP → CO2 + Acetoacetyl-ACP + ACP  (cytosol)

28. (3R)-3-Hydroxybutanoyl-[acyl-carrier protein]:NADP+ oxidoreductase (rxn05339), EC 1.1.1.100, 2.3.1.85, 2.3.1.86
   NADP + (R)-3-Hydroxybutanoyl-[acyl-carrier protein] ⇌ NADPH + H+ + Acetoacetyl-ACP  (cytosol)

29. (3R)-3-Hydroxybutanoyl-[acyl-carrier-protein] hydro-lyase (rxn05329), EC 4.2.1.58
   (R)-3-Hydroxybutanoyl-[acyl-carrier protein] ⇌ H2O + But-2-enoyl-[acyl-carrier protein]  (cytosol)

30. Butyryl-[acyl-carrier protein]:malonyl-CoA (rxn05322), EC 1.3.1.9, 2.3.1.86
   NADH + H+ + But-2-enoyl-[acyl-carrier protein] → NAD + Butyryl-ACP  (cytosol)

31. 3oxoacyl-acp reductase (c18:0) (rxn07577), EC 1.1.1.100
   NADPH + H+ + 3-Oxostearoyl-[acp] → NADP + 3-Hydroxystearoyl-[acp]  (cytosol)

32. 3hydroxyacyl-acp dehydratase (c18:0) (rxn07578), EC 4.2.1.-
   H2O + (2E)-Octadecenoyl-[acp] → 3-Hydroxystearoyl-[acp]  (cytosol)

33. rxn07579, EC 1.3.1.-
   NADH + H+ + (2E)-Octadecenoyl-[acp] → NAD + Stearoyl-[acyl-carrier protein]  (cytosol)